One subsystem of RAW264_7_without metabolites (mabouelkheirdepauw/modelwithoutmetabolites), a genome-scale metabolic model of Mus musculus: 7 reactions and 7 genes.

- L-Alanine + Glyoxylate -> Glycine + Pyruvate in the peroxisome. Alanine---glyoxylate aminotransferase, glyoxysome (EC 2.6.1.44), encoded by Agxt.
- L-Alanine <-> D-Alanine in the cytoplasm. Alanine racemase (EC 5.1.1.1), encoded by Plpbp.
- L-Aspartate + ATP + L-Citrulline -> AMP + N(omega)-(L-Arginino)succinate + H+ + Diphosphate in the cytoplasm. Argininosuccinate synthase (EC 6.3.4.5), encoded by (Ass1) or (Ass1).
- N(omega)-(L-Arginino)succinate <-> L-Arginine + Fumarate in the cytoplasm. Argininosuccinate lyase (EC 4.3.2.1), encoded by Asl.
- L-Aspartate + ATP + L-Glutamine + H2O -> AMP + L-Asparagine + L-Glutamate + H+ + Diphosphate in the cytoplasm. Asparagine synthase (glutamine-hydrolysing) (EC 6.3.5.4), encoded by (Asns) or (Asns) or (Asns).
- 2-Oxoglutarate + L-Aspartate <-> L-Glutamate + Oxaloacetate in the cytoplasm. Aspartate transaminase (EC 2.6.1.1), encoded by Got1.
- 2-Oxoglutarate + L-Aspartate <-> L-Glutamate + Oxaloacetate in the mitochondrion. Aspartate transaminase (EC 2.6.1.1), encoded by Got2.

Genes: Agxt, Plpbp, Asl, Ass1, Asns, Got1, Got2

Subsystem: Alanine and Aspartate Metabolism